SRR9275525.asm1 (Gibbons-Lab/2021_microbiome_course_data): Carbohydrates and related molecules
Organism: an organism or community that the file does not name
6 reactions and 4 genes.
The model file names no subsystems; reactions are grouped by the subsystem or pathway that their identifiers have in BiGG, VMH, KEGG or MetaCyc, so a group may be only a fragment of its pathway.

- Starch → Dextrin in the extracellular space. Alpha amylase (EC 3.2.1.1), encoded by k141_13_1.
- L-Arabinose + H+ + NADPH ⇌ L Arabinitol + NADP+ in the cytosol. Arabinose reductase (EC 1.1.1.2, 1.1.1.21), encoded by k141_33_32.
- ATP + D Gluconate ⇌ 6-Phospho-D-gluconate + ADP + H+ in the cytosol. Gluconokinase (EC 2.7.1.12), no gene assigned.
- 2-Methylcitrate ⇌ Methylisocitrate in the cytosol. Methyl cis aconitase, no gene assigned.
- Dextrin + 2 H2O → 2 D-Glucose in the cytosol. Maltodextrin glucosidase  dextrin, encoded by k141_25_3.
- H+ + L-tartrate → CO2 + (R)-Glycerate in the cytosol. Tartrate decarboxylase (EC 4.1.1.73), encoded by k141_8_21.

Genes: k141_13_1, k141_33_32, k141_25_3, k141_8_21